Gut microbiome atlas model msp_0213: Amino sugar and nucleotide sugar metabolism
Organism: Flavonifractor plautii (metagenomic species pangenome msp_0213)
24 reactions.
The model file names no subsystems; reactions are grouped by the subsystem or pathway that their identifiers have in BiGG, VMH, KEGG or MetaCyc, so a group may be only a fragment of its pathway.

1. Hexosaminidase (rxn00016), EC 3.2.1.52
   H2O + Chitobiose -> 2 N-Acetyl-D-glucosamine  (cytosol)

2. ATP:N-acetyl-D-glucosamine 6-phosphotransferase (rxn00892), EC 2.7.1.59
   ATP + N-Acetyl-D-glucosamine -> ADP + N-Acetyl-D-glucosamine 6-phosphate  (cytosol)

3. N-Acetyl-D-glucosamine-6-phosphate amidohydrolase (rxn01484), EC 3.5.1.25
   H2O + N-Acetyl-D-glucosamine 6-phosphate -> Acetate + D-Glucosamine phosphate  (cytosol)

4. D-Glucosamine-6-phosphate ketol-isomerase(deaminating) (rxn00552), EC 3.5.99.6
   H2O + D-Glucosamine phosphate <-> NH3 + D-fructose-6-phosphate  (cytosol)

5. D-Glucosamine 1-phosphate 1,6-phosphomutase (rxn01485), EC 5.4.2.10, 5.4.2.2
   D-Glucosamine1-phosphate <-> D-Glucosamine phosphate  (cytosol)

6. N-Acetyl-D-glucosamine 6-phosphate 2-epimerase (rxn01506), EC 5.1.3.9
   N-Acetyl-D-glucosamine 6-phosphate <-> N-Acetylmannosamine 6-phosphate  (cytosol)

7. N-Acetylneuraminate 9-phosphate pyruvate-lyase (rxn03064), EC 2.5.1.56, 2.5.1.57
   H2O + Phosphoenolpyruvate + N-Acetylmannosamine 6-phosphate -> Phosphate + H+ + N-Acetylneuraminate 9-phosphate  (cytosol)

8. N-Acyl-D-glucosamine 2-epimerase (rxn00897), EC 5.1.3.8
   N-Acetyl-D-glucosamine <-> N-Acetyl-D-mannosamine  (cytosol)

9. N-Acetylneuraminate pyruvate-lyase (pyruvate-phosphorylating) (rxn01316), EC 2.5.1.56, 4.1.3.19
   H2O + Phosphoenolpyruvate + N-Acetyl-D-mannosamine -> Phosphate + H+ + Neu5Ac  (cytosol)

10. CTP:N-acylneuraminate cytidylyltransferase (rxn00827), EC 2.7.7.43
   CTP + Neu5Ac -> PPi + CMP-N-acetylneuraminate  (cytosol)

11. N-Acetylneuraminate pyruvate-lyase (rxn01322), EC 4.1.3.3
   Neu5Ac <-> Pyruvate + N-Acetyl-D-mannosamine  (cytosol)

12. ATP:D-glucosamine phosphotransferase (rxn01439), EC 2.7.1.1, 2.7.1.8
   ATP + GLUM -> ADP + D-Glucosamine phosphate  (cytosol)

13. CTP:N-acylneuraminate cytidylyltransferase (rxn02943), EC 2.7.7.43
   CTP + NeuNGc -> PPi + CMP-NeuNGc  (cytosol)

14. Acetyl-CoA:D-glucosamine-1-phosphate N-acetyltransferase (rxn03638), EC 2.3.1.157, 2.3.1.4
   Acetyl-CoA + D-Glucosamine1-phosphate -> CoA + H+ + N-Acetyl-D-glucosamine1-phosphate  (cytosol)

15. UTP:N-acetyl-alpha-D-glucosamine-1-phosphate uridylyltransferase (rxn00293), EC 2.7.7.23
   UTP + N-Acetyl-D-glucosamine1-phosphate <-> PPi + UDP-N-acetylglucosamine  (cytosol)

16. UDP-N-acetyl-D-glucosamine 2-epimerase (rxn00297), EC 5.1.3.14
   UDP-N-acetylglucosamine <-> UDP-N-acetyl-D-mannosamine  (cytosol)

17. rxn01953, EC 3.1.4.-, 5.1.3.14
   H2O + UDP-N-acetyl-D-mannosamine -> UDP + N-Acetyl-D-mannosamine  (cytosol)

18. UDP-N-acetyl-D-mannosamine:NAD+ 1-oxidoreductase (rxn02377), EC 1.1.1.-
   H2O + 2 NAD + UDP-N-acetyl-D-mannosamine -> 2 NADH + 3 H+ + UDP-N-acetyl-D-mannosaminouronate  (cytosol)

19. Phosphoenolpyruvate:UDP-N-acetyl-D-glucosamine (rxn00461), EC 2.5.1.7
   UDP-N-acetylglucosamine + Phosphoenolpyruvate <-> Phosphate + H+ + UDP-N-acetylglucosamine enolpyruvate  (cytosol)

20. UDP-N-acetylmuramate:NADP+ oxidoreductase (rxn02284), EC 1.1.1.158
   NADH + H+ + UDP-N-acetylglucosamine enolpyruvate -> NAD + UDP-MurNAc  (cytosol)

21. UDP-N-acetylmuramate:NADP+ oxidoreductase (rxn02285), EC 1.1.1.158
   NADPH + H+ + UDP-N-acetylglucosamine enolpyruvate -> NADP + UDP-MurNAc  (cytosol)

22. rxn07474, EC 2.6.1.-
   2-Oxoglutarate + UDP-L-Ara4N -> L-Glutamate + UDP-L-Ara4O  (cytosol)

23. rxn07476, EC 2.7.8.-
   Undecaprenylphosphate + UDP-L-Ara4FN <-> UDP + Undecaprenyl phosphate alpha-L-Ara4FN  (cytosol)

24. N-acetylmuramate 6-phosphate hydrolase (rxn08044), EC 4.2.1.126
   H2O + MurNAc 6-phosphate -> D-Lactate + N-Acetyl-D-glucosamine 6-phosphate  (cytosol)